XR_BF (itsamit/BovineGut): Lysine biosynthesis
Organism: an organism or community that the file does not name
17 reactions and 9 genes.
The model file names no subsystems; reactions are grouped by the subsystem or pathway that their identifiers have in BiGG, VMH, KEGG or MetaCyc, so a group may be only a fragment of its pathway.

- LL-2,6-Diaminopimelate ⇌ meso-2,6-Diaminopimelate in the c0bf. LL-2,6-Diaminoheptanedioate 2-epimerase (EC 5.1.1.7), encoded by fig|6666666.1032887.peg.3865.
- H2O + NADP + meso-2,6-Diaminopimelate ⇌ NADPH + NH3 + H+ + L-2-Amino-6-oxopimelate in the c0bf. meso-2,6-diaminoheptanedioate:NADP+ oxidoreductase (deaminating) (EC 1.4.1.16), encoded by fig|6666666.1032887.peg.2692.
- L-2-Amino-6-oxopimelate ⇌ tetrahydrodipicolinate + H2O + H+ in the c0bf. rxn03012 (EC 3.5.99.-), encoded by unknown gene.
- H2O + NAD + tetrahydrodipicolinate ⇌ NADH + H+ + (2S,4S)-4-Hydroxy-2,3,4,5-tetrahydrodipicolinate in the c0bf. 2,3,4,5-tetrahydrodipicolinate:NAD+ 4-oxidoreductase (EC 1.17.1.8), no gene assigned.
- Pyruvate + L-Aspartate4-semialdehyde ⇌ (2S,4S)-4-Hydroxy-2,3,4,5-tetrahydrodipicolinate + H2O + H+ in the c0bf. L-aspartate-4-semialdehyde hydro-lyase [adding pyruvate and cyclizing; (2S,4S)-4-hydroxy-2,3,4,5-tetrahydrodipicolinate-forming] (EC 4.3.3.7), no gene assigned.
- H+ + meso-2,6-Diaminopimelate → CO2 + L-Lysine in the c0bf. meso 2 6 diaminoheptanedioate carboxy lyase L lysine forming (EC 4.1.1.20), encoded by fig|6666666.1032887.peg.920 or fig|6666666.1032887.peg.3898.
- UDP-N-acetylmuramoyl-L-alanyl-D-glutamate + meso-2,6-Diaminopimelate + ATP → ADP + UDP-N-acetylmuramoyl-L-alanyl-D-gamma-glutamyl-meso-2-6-diaminopimelate + H+ + Phosphate in the c0bf. UDP N acetylmuramoyl L alanyl D glutamate L meso 2 6 diaminoheptanedioate gamma ligase ADP forming (EC 6.3.2.13), encoded by unknown gene.
- UDP-N-acetylmuramoyl-L-alanyl-D-gamma-glutamyl-meso-2-6-diaminopimelate + Ala-Ala + ATP → H+ + Phosphate + ADP + UDP-N-acetylmuramoyl-L-alanyl-D-glutamyl-6-carboxy-L-lysyl-D-alanyl- D-alanine in the c0bf. UDP N acetylmuramoyl L alanyl D glutamyl meso 2 6 diaminoheptanedioate D alanyl D alanine ligaseADP forming (EC 6.3.2.10, 6.3.2.15), encoded by unknown gene.
- 2-Oxoglutarate + LL-2,6-Diaminopimelate → H2O + L-Glutamate + H+ + tetrahydrodipicolinate in the c0bf. LL-2,6-diaminoheptanedioate:2-oxoglutarate aminotransferase (EC 2.6.1.83), encoded by fig|6666666.1032887.peg.1677.
- LL-2,6-Diaminopimelate ⇌ meso-2,6-Diaminopimelate in the c0pr. LL-2,6-Diaminoheptanedioate 2-epimerase (EC 5.1.1.7), encoded by fig|6666666.670881.peg.2059.
- H2O + NADP + meso-2,6-Diaminopimelate ⇌ NADPH + NH3 + H+ + L-2-Amino-6-oxopimelate in the c0pr. meso-2,6-diaminoheptanedioate:NADP+ oxidoreductase (deaminating) (EC 1.4.1.16), encoded by fig|6666666.670881.peg.2153.
- L-2-Amino-6-oxopimelate ⇌ tetrahydrodipicolinate + H2O + H+ in the c0pr. rxn03012 (EC 3.5.99.-), encoded by unknown gene.
- H+ + meso-2,6-Diaminopimelate ⇌ CO2 + L-Lysine in the c0pr. meso 2 6 diaminoheptanedioate carboxy lyase L lysine forming (EC 4.1.1.20), encoded by fig|6666666.670881.peg.487.
- UDP-N-acetylmuramoyl-L-alanyl-D-glutamate + meso-2,6-Diaminopimelate + ATP → UDP-N-acetylmuramoyl-L-alanyl-D-gamma-glutamyl-meso-2-6-diaminopimelate + Phosphate + H+ + ADP in the c0pr. UDP N acetylmuramoyl L alanyl D glutamate L meso 2 6 diaminoheptanedioate gamma ligase ADP forming (EC 6.3.2.13), encoded by unknown gene.
- UDP-N-acetylmuramoyl-L-alanyl-D-gamma-glutamyl-meso-2-6-diaminopimelate + Ala-Ala + ATP → Phosphate + ADP + UDP-N-acetylmuramoyl-L-alanyl-D-glutamyl-6-carboxy-L-lysyl-D-alanyl- D-alanine + H+ in the c0pr. UDP N acetylmuramoyl L alanyl D glutamyl meso 2 6 diaminoheptanedioate D alanyl D alanine ligaseADP forming (EC 6.3.2.10, 6.3.2.15), encoded by unknown gene.
- 2-Oxoglutarate + LL-2,6-Diaminopimelate → H2O + L-Glutamate + H+ + tetrahydrodipicolinate in the c0pr. LL-2,6-diaminoheptanedioate:2-oxoglutarate aminotransferase (EC 2.6.1.83), encoded by fig|6666666.670881.peg.2078.
- Dihydrodipicolinate + NADPH + H+ → tetrahydrodipicolinate + NADP in the c0pr. 2,3,4,5-Tetrahydrodipicolinate:NADP+ oxidoreductase (EC 1.3.1.26), encoded by unknown gene.

Genes: fig|6666666.1032887.peg.3865, fig|6666666.1032887.peg.2692, fig|6666666.1032887.peg.920, fig|6666666.1032887.peg.3898, fig|6666666.1032887.peg.1677, fig|6666666.670881.peg.2059, fig|6666666.670881.peg.2153, fig|6666666.670881.peg.487, fig|6666666.670881.peg.2078